A KEGG organism pathway
Organism: Nelumbo nucifera (sacred lotus) (Eukaryotes > Plants > Eudicots > Lotus family)
The steps and any description are KEGG's general ones. This genome's genes are matched to them by orthology.

## Reaction sequence 1
(1) Sulfate => Adenylyl sulfate. ATP + Sulfate <=> Diphosphate + Adenylyl sulfate (R00529, EC 2.7.7.4). Catalysed by 3'-phosphoadenosine 5'-phosphosulfate synthase: APS2 (104587996), 104595898, 104598677, APS1 (104613237).
(2) Adenylyl sulfate => Sulfite. AMP + Sulfite + Glutathione disulfide <=> Adenylyl sulfate + 2 Glutathione (R05717, EC 1.8.4.9). Catalysed by adenylyl-sulfate reductase (glutathione): 104588316, 104612772.
(3) Sulfite => Hydrogen sulfide. Hydrogen sulfide + 6 Oxidized ferredoxin + 3 H2O <=> Sulfite + 6 Reduced ferredoxin + 6 H+ (R00859, EC 1.8.7.1). Catalysed by sulfite reductase (ferredoxin): 104585910, 104597396.

## Further reactions
Adenylyl sulfate => 3'-Phosphoadenylyl sulfate. ATP + Adenylyl sulfate <=> ADP + 3'-Phosphoadenylyl sulfate (R00509, EC 2.7.1.25). Catalysed by adenylylsulfate kinase: 104590381, 104597676, 104608329, 104611145; 3'-phosphoadenosine 5'-phosphosulfate synthase: APS2, 104595898, 104598677, APS1.
Hydrogen sulfide => L-Cysteine. O-Acetyl-L-serine + Hydrogen sulfide <=> L-Cysteine + Acetate (R00897, EC 2.5.1.47). Catalysed by cysteine synthase: 104586991, 104594239, 104596538, 104611726; L-3-cyanoalanine synthase/ cysteine synthase: CYSC1 (104610634).

Name of this pathway: Sulfur cycle - Nelumbo nucifera (sacred lotus)
KEGG pathway nnu01320
Class: Pathway map

## Modules complete in this genome
Cysteine biosynthesis, serine => cysteine (M00021)
Assimilatory sulfate reduction, plants, sulfate => H2S (M00987)
